One subsystem of 2014_08_21_two_models (marichards/methanococcus), a genome-scale metabolic model of an organism or community that the file does not name: 4 reactions and 4 genes.
The model file names no subsystems; reactions are grouped by the subsystem or pathway that their identifiers have in BiGG, VMH, KEGG or MetaCyc, so a group may be only a fragment of its pathway.

- ATP + NH3 + Undecaprenyl-diphospho-N-acetylmuramoyl-N-acetylglucosamine-L-alanyl-gamma-D-glutamyl-L-lysyl-D-alanyl-D-alanine -> H + Phosphate + ADP + Undecaprenyl-diphospho-N-acetylmuramoyl-N-acetylglucosamine-L-alanyl-D-isoglutaminyl-L-lysyl-D-alanyl-D-alanine in the cytosol. Undecaprenyl-diphospho-N-acetylmuramoyl-(N-acetylglucosamine)- (EC 6.3.5.-), encoded by mmp1206.
- H2O + Bactoprenyl_diphosphate -> H + Phosphate + Undecaprenylphosphate in the cytosol. Undecaprenyl-diphosphate phosphohydrolase (EC 3.6.1.27), encoded by mmp1144.
- Undecaprenylphosphate + UDP-N-acetylmuramoyl-L-alanyl-D-glutamyl-6-carboxy-L-lysyl-D-alanyl-_D-alanine -> UMP + Undecaprenyl-diphospho-N-acetylmuramoyl-L-alanyl-D-glutamyl-meso-2-6-diaminopimeloyl-D-alanyl-D-alanine in the cytosol. UDPMurAc(oyl-L-Ala-D-gamma-Glu-L-Lys-D-Ala-D-Ala):undecaprenyl- (EC 2.7.8.13), encoded by mmp1423.
- UDP-N-acetylglucosamine + Undecaprenyl-diphospho-N-acetylmuramoyl-L-alanyl-D-glutamyl-meso-2-6-diaminopimeloyl-D-alanyl-D-alanine -> UDP + Undecaprenyl-diphospho-N-acetylmuramoyl-N-acetylglucosamine-L-ala-D-glu-meso-2-6-diaminopimeloyl-D-ala-D-ala in the cytosol. UDP-N-acetylglucosamine-N-acetylmuramyl-(pentapeptide)pyrophosphoryl-undecaprenol N-acetylglucosamine transferase (EC 2.4.1.227), encoded by mmp0403.

Genes: mmp1206, mmp1144, mmp0403, mmp1423

Subsystem: Peptidoglycan biosynthesis